AGORA2 Ureaplasma parvum serovar 6 str ATCC 27818: Thiamine metabolism
Organism: Ureaplasma parvum serovar 6 str ATCC 27818
4 reactions and 2 genes.

- Adenylyl-[ThiS protein] + S-sulfanylcysteine-[IscS protein] + NADPH ⇌ AMP + HS-[IscS protein] + NADP+ + Thiocarboxy-[ThiS protein] in the cytosol. tRNA uracil 4-sulfurtransferase, encoded by 519851.4.303_21.peg.
- ATP + L-cysteine + 1-deoxy-D-xylulose 5-phosphate + L-tyrosine → 4-Hydroxy-benzyl alcohol + 4-Methyl-5-(2-phosphoethyl)-thiazole + L-alanine + AMP + CO2 + H2O + H+ + Diphosphate in the cytosol. thiazole phosphate synthesis, encoded by unknown genes and WP_006688531.1 and unknown genes. MetaNetX MNXR69971.
- ATP + Thiamin → ADP + H+ + Thiamin monophosphate in the cytosol. thiamine kinase (EC 2.7.1.89), no gene assigned.
- ATP + Thiamin monophosphate → ADP + Thiamine diphosphate in the cytosol. thiamine-phosphate kinase (EC 2.7.4.16), no gene assigned.

Genes: 519851.4.303_21.peg, WP_006688531.1